Metabolic pathways - Pseudomonas cichorii (part 2 of 5)
KEGG pathway pci01100
Organism: Pseudomonas cichorii (Prokaryotes > Bacteria > other Gammaproteobacteria > Pseudomonas)
Genes are placed on KEGG's reference pathway by orthology. The organism may not use every step.
Only part of this genome's gene assignments is listed here.

[Shikimate pathway, phosphoenolpyruvate + erythrose-4P => chorismate (module M00022, complete in this genome)]
6) Shikimate 3-phosphate <=> 5-O-(1-Carboxyvinyl)-3-phosphoshikimate. Phosphoenolpyruvate + Shikimate 3-phosphate <=> Orthophosphate + 5-O-(1-Carboxyvinyl)-3-phosphoshikimate (R03460, EC 2.5.1.19). Catalysed by 3-phosphoshikimate 1-carboxyvinyltransferase: PCH70_01370; cyclohexadieny/prephenate dehydrogenase / 3-phosphoshikimate 1-carboxyvinyltransferase: PCH70_37540.
7) 5-O-(1-Carboxyvinyl)-3-phosphoshikimate <=> Chorismate. 5-O-(1-Carboxyvinyl)-3-phosphoshikimate <=> Chorismate + Orthophosphate (R01714, EC 4.2.3.5). Catalysed by chorismate synthase: PCH70_17040.

[Citrate cycle, first carbon oxidation, oxaloacetate => 2-oxoglutarate (module M00010, complete in this genome)]
1) Oxaloacetate + Acetyl-CoA <=> Citrate. Citrate + CoA <=> Acetyl-CoA + H2O + Oxaloacetate (R00351, EC 2.3.3.1, 2.3.3.5). Catalysed by citrate synthase: PCH70_30780; 2-methylcitrate synthase: PCH70_29940.
2) Citrate <=> Isocitrate. Citrate <=> cis-Aconitate + H2O (R01325, EC 4.2.1.3). Catalysed by aconitate hydratase: PCH70_14280, PCH70_16740; aconitate hydratase 2 / 2-methylisocitrate dehydratase: PCH70_15310. Then: Isocitrate <=> cis-Aconitate + H2O (R01900, EC 4.2.1.3). Catalysed by aconitate hydratase: PCH70_14280, PCH70_16740; aconitate hydratase 2 / 2-methylisocitrate dehydratase: PCH70_15310. Alternatively: Citrate <=> Isocitrate (R01324, EC 4.2.1.3). Catalysed by aconitate hydratase: PCH70_14280, PCH70_16740; aconitate hydratase 2 / 2-methylisocitrate dehydratase: PCH70_15310.
3) Isocitrate <=> 2-Oxoglutarate. Isocitrate + NADP+ <=> Oxalosuccinate + NADPH + H+ (R01899, EC 1.1.1.42). Catalysed by isocitrate dehydrogenase: PCH70_18340, PCH70_18350. Then: Oxalosuccinate <=> 2-Oxoglutarate + CO2 (R00268, EC 1.1.1.42). Catalysed by isocitrate dehydrogenase: PCH70_18340, PCH70_18350. Alternatively: Isocitrate + NADP+ <=> 2-Oxoglutarate + CO2 + NADPH + H+ (R00267, EC 1.1.1.42). Catalysed by isocitrate dehydrogenase: PCH70_18340, PCH70_18350.

[Tryptophan biosynthesis, chorismate => tryptophan (module M00023, complete in this genome)]
1) Chorismate <=> Anthranilate. Chorismate + Ammonia <=> Anthranilate + Pyruvate + H2O (R00985, EC 4.1.3.27). Catalysed by anthranilate synthase component I: PCH70_06310; anthranilate synthase component II: PCH70_46110. Alternatively: Chorismate + L-Glutamine <=> Anthranilate + Pyruvate + L-Glutamate (R00986, EC 4.1.3.27). Catalysed by anthranilate synthase component I: PCH70_06310; anthranilate synthase component II: PCH70_46110.
2) Anthranilate <=> N-(5-Phospho-D-ribosyl)anthranilate. N-(5-Phospho-D-ribosyl)anthranilate + Diphosphate <=> Anthranilate + 5-Phospho-alpha-D-ribose 1-diphosphate (R01073, EC 2.4.2.18). Catalysed by anthranilate phosphoribosyltransferase: PCH70_46100.
3) N-(5-Phospho-D-ribosyl)anthranilate <=> 1-(2-Carboxyphenylamino)-1-deoxy-D-ribulose 5-phosphate (R03509, EC 5.3.1.24). Catalysed by phosphoribosylanthranilate isomerase: PCH70_34480.
4) 1-(2-Carboxyphenylamino)-1-deoxy-D-ribulose 5-phosphate <=> Indoleglycerol phosphate. 1-(2-Carboxyphenylamino)-1-deoxy-D-ribulose 5-phosphate <=> Indoleglycerol phosphate + CO2 + H2O (R03508, EC 4.1.1.48). Catalysed by indole-3-glycerol phosphate synthase: PCH70_46090.
5) Indoleglycerol phosphate <=> L-Tryptophan. L-Serine + Indoleglycerol phosphate <=> L-Tryptophan + D-Glyceraldehyde 3-phosphate + H2O (R02722, EC 4.2.1.20). Catalysed by tryptophan synthase alpha chain: PCH70_00810; tryptophan synthase beta chain: PCH70_00800.

[Purine degradation, xanthine => urea (module M00546, complete in this genome)]
1) Xanthine <=> Urate. Xanthine + NAD+ + H2O <=> Urate + NADH + H+ (R02103, EC 1.17.1.4). Catalysed by xanthine dehydrogenase small subunit: PCH70_16030; xanthine dehydrogenase large subunit: PCH70_16020.
2) Urate <=> 5-Hydroxyisourate. Urate + NADH + H+ + Oxygen <=> 5-Hydroxyisourate + NAD+ + H2O (R09514, EC 1.14.13.113). Catalysed by FAD-dependent urate hydroxylase: PCH70_23550.
3) 5-Hydroxyisourate <=> 5-Hydroxy-2-oxo-4-ureido-2,5-dihydro-1H-imidazole-5-carboxylate. 5-Hydroxyisourate + H2O <=> 5-Hydroxy-2-oxo-4-ureido-2,5-dihydro-1H-imidazole-5-carboxylate (R06601, EC 3.5.2.17). Catalysed by 5-hydroxyisourate hydrolase: PCH70_15980.
4) 5-Hydroxy-2-oxo-4-ureido-2,5-dihydro-1H-imidazole-5-carboxylate <=> (S)-Allantoin. 5-Hydroxy-2-oxo-4-ureido-2,5-dihydro-1H-imidazole-5-carboxylate <=> (S)-Allantoin + CO2 (R06604, EC 4.1.1.97). Catalysed by 2-oxo-4-hydroxy-4-carboxy-5-ureidoimidazoline decarboxylase: PCH70_15960.
5) (S)-Allantoin <=> Allantoate. (S)-Allantoin + H2O <=> Allantoate (R02425, EC 3.5.2.5). Catalysed by allantoinase: PCH70_15970.
6) Allantoate <=> Urea. Allantoate + H2O <=> (S)-Ureidoglycolate + Urea (R02422, EC 3.5.3.4). Catalysed by allantoicase: PCH70_15950.

[Adenine ribonucleotide degradation, AMP => Urate (module M00958, complete in this genome)]
1) AMP <=> IMP. Reaction R00181.
2) IMP <=> Inosine. IMP + H2O <=> Inosine + Orthophosphate (R01126, EC 3.1.3.5, 3.1.3.-). Catalysed by 5'-nucleotidase: PCH70_30150; 5'/3'-nucleotidase: PCH70_12760; GMP/IMP 5'-nucleotidase: PCH70_50410.
3) From the substrate of step 1: AMP <=> Adenosine. AMP + H2O <=> Adenosine + Orthophosphate (R00183, EC 3.1.3.5). Catalysed by 5'-nucleotidase: PCH70_30150; 5'/3'-nucleotidase: PCH70_12760.
4) Adenosine <=> Inosine. Adenosine + H2O <=> Inosine + Ammonia (R01560, EC 3.5.4.4). Catalysed by purine-nucleoside/S-methyl-5'-thioadenosine phosphorylase / adenosine deaminase: PCH70_43580.
5) Inosine <=> Hypoxanthine. Inosine + Orthophosphate <=> Hypoxanthine + alpha-D-Ribose 1-phosphate (R01863, EC 2.4.2.1). Catalysed by purine-nucleoside/S-methyl-5'-thioadenosine phosphorylase / adenosine deaminase: PCH70_43580; purine/pyrimidine-nucleoside phosphorylase: PCH70_16800.
6) Hypoxanthine <=> Xanthine. Hypoxanthine + NAD+ + H2O <=> Xanthine + NADH + H+ (R01768, EC 1.17.1.4). Catalysed by xanthine dehydrogenase small subunit: PCH70_16030; xanthine dehydrogenase large subunit: PCH70_16020.
7) Xanthine <=> Urate. Reaction R02103 (PCH70_16030, PCH70_16020), as in step 1 of module M00546.

[Histidine biosynthesis, PRPP => histidine (module M00026, complete in this genome)]
1) 5-Phospho-alpha-D-ribose 1-diphosphate <=> 1-(5-Phospho-D-ribosyl)-ATP. 1-(5-Phospho-D-ribosyl)-ATP + Diphosphate <=> ATP + 5-Phospho-alpha-D-ribose 1-diphosphate (R01071, EC 2.4.2.17). Catalysed by ATP phosphoribosyltransferase: PCH70_42650.
2) 1-(5-Phospho-D-ribosyl)-ATP <=> Phosphoribosyl-AMP. Reaction R04035.
3) Phosphoribosyl-AMP <=> 5-(5-Phospho-D-ribosylaminoformimino)-1-(5-phosphoribosyl)-imidazole-4-carboxamide. Reaction R04037.
4) 5-(5-Phospho-D-ribosylaminoformimino)-1-(5-phosphoribosyl)-imidazole-4-carboxamide <=> N-(5'-Phospho-D-1'-ribulosylformimino)-5-amino-1-(5''-phospho-D-ribosyl)-4-imidazolecarboxamide. Reaction R04640.
5) N-(5'-Phospho-D-1'-ribulosylformimino)-5-amino-1-(5''-phospho-D-ribosyl)-4-imidazolecarboxamide <=> D-erythro-1-(Imidazol-4-yl)glycerol 3-phosphate. N-(5'-Phospho-D-1'-ribulosylformimino)-5-amino-1-(5''-phospho-D-ribosyl)-4-imidazolecarboxamide + L-Glutamine <=> D-erythro-1-(Imidazol-4-yl)glycerol 3-phosphate + 1-(5'-Phosphoribosyl)-5-amino-4-imidazolecarboxamide + L-Glutamate (R04558, EC 4.3.2.10). Catalysed by imidazole glycerol-phosphate synthase subunit HisH: PCH70_49840.
6) D-erythro-1-(Imidazol-4-yl)glycerol 3-phosphate <=> 3-(Imidazol-4-yl)-2-oxopropyl phosphate. Reaction R03457.
7) 3-(Imidazol-4-yl)-2-oxopropyl phosphate <=> L-Histidinol phosphate. L-Histidinol phosphate + 2-Oxoglutarate <=> 3-(Imidazol-4-yl)-2-oxopropyl phosphate + L-Glutamate (R03243, EC 2.6.1.9). Catalysed by histidinol-phosphate aminotransferase: PCH70_41700, PCH70_42630.
8) L-Histidinol phosphate <=> L-Histidinol. Reaction R03013.
9) L-Histidinol <=> L-Histidinal. L-Histidinol + NAD+ <=> L-Histidinal + NADH + H+ (R03012, EC 1.1.1.23). Catalysed by histidinol dehydrogenase: PCH70_42640.
10) L-Histidinal <=> L-Histidine. L-Histidinal + H2O + NAD+ <=> L-Histidine + NADH + H+ (R01163, EC 1.1.1.23). Catalysed by histidinol dehydrogenase: PCH70_42640.

[Guanine ribonucleotide biosynthesis, IMP => GDP,GTP (module M00050, complete in this genome)]
1) IMP <=> Xanthosine 5'-phosphate. IMP + NAD+ + H2O <=> Xanthosine 5'-phosphate + NADH + H+ (R01130, EC 1.1.1.205). Catalysed by IMP dehydrogenase: PCH70_11580.
2) Xanthosine 5'-phosphate <=> GMP. ATP + Xanthosine 5'-phosphate + Ammonia <=> AMP + Diphosphate + GMP (R01230, EC 6.3.5.2). Catalysed by GMP synthase (glutamine-hydrolysing): PCH70_11590. Alternatively: ATP + Xanthosine 5'-phosphate + L-Glutamine + H2O <=> AMP + Diphosphate + GMP + L-Glutamate (R01231, EC 6.3.5.2). Catalysed by GMP synthase (glutamine-hydrolysing): PCH70_11590.
3) GMP <=> GDP. ATP + GMP <=> ADP + GDP (R00332, EC 2.7.4.8). Catalysed by guanylate kinase: PCH70_01140.
4) GDP <=> GTP. ATP + GDP <=> ADP + GTP (R00330, EC 2.7.4.6). Catalysed by nucleoside-diphosphate kinase: PCH70_11390.

[Leucine degradation, leucine => acetoacetate + acetyl-CoA (module M00036, complete in this genome)]
1) L-Leucine <=> 4-Methyl-2-oxopentanoate. Reaction R01090.
2) 4-Methyl-2-oxopentanoate + Enzyme N6-(lipoyl)lysine => [Dihydrolipoyllysine-residue (2-methylpropanoyl)transferase] S-(3-methylbutanoyl)dihydrolipoyllysine. 4-Methyl-2-oxopentanoate + Thiamin diphosphate <=> 3-Methyl-1-hydroxybutyl-ThPP + CO2 (R07601, EC 1.2.4.4). Catalysed by 2-oxoisovalerate dehydrogenase E1 component subunit alpha: PCH70_09520; 2-oxoisovalerate dehydrogenase E1 component subunit beta: PCH70_09530. Then: 3-Methyl-1-hydroxybutyl-ThPP + Enzyme N6-(lipoyl)lysine <=> [Dihydrolipoyllysine-residue (2-methylpropanoyl)transferase] S-(3-methylbutanoyl)dihydrolipoyllysine + Thiamin diphosphate (R07602, EC 1.2.4.4). Catalysed by 2-oxoisovalerate dehydrogenase E1 component subunit alpha: PCH70_09520; 2-oxoisovalerate dehydrogenase E1 component subunit beta: PCH70_09530.
3) [Dihydrolipoyllysine-residue (2-methylpropanoyl)transferase] S-(3-methylbutanoyl)dihydrolipoyllysine <=> 3-Methylbutanoyl-CoA + Enzyme N6-(dihydrolipoyl)lysine. Reaction R04097.
4) Enzyme N6-(dihydrolipoyl)lysine <=> Enzyme N6-(lipoyl)lysine. Enzyme N6-(dihydrolipoyl)lysine + NAD+ <=> Enzyme N6-(lipoyl)lysine + NADH + H+ (R07618, EC 1.8.1.4). Catalysed by dihydrolipoyl dehydrogenase: PCH70_30700.
5) From the product of step 3: 3-Methylbutanoyl-CoA <=> 3-Methylcrotonyl-CoA. 3-Methylbutanoyl-CoA + FAD <=> 3-Methylcrotonyl-CoA + FADH2 (R04095, EC 1.3.8.7). Catalysed by acyl-CoA dehydrogenase: PCH70_24710.
6) 3-Methylcrotonyl-CoA <=> 3-Methylglutaconyl-CoA. Reaction R04138.
7) 3-Methylglutaconyl-CoA <=> (S)-3-Hydroxy-3-methylglutaryl-CoA. Reaction R02085.
8) (S)-3-Hydroxy-3-methylglutaryl-CoA <=> Acetoacetate. (S)-3-Hydroxy-3-methylglutaryl-CoA <=> Acetyl-CoA + Acetoacetate (R01360, EC 4.1.3.4). Catalysed by hydroxymethylglutaryl-CoA lyase: PCH70_24680.

[Betaine degradation, bacteria, betaine => pyruvate (module M00975, complete in this genome)]
1) Betaine <=> N,N-Dimethylglycine. Reaction R13016.
2) N,N-Dimethylglycine <=> Sarcosine. N,N-Dimethylglycine + 2 Oxidized ferredoxin + H2O <=> Sarcosine + Formaldehyde + 2 Reduced ferredoxin + 2 H+ (R13028, EC 1.5.7.3). Catalysed by N,N-dimethylglycine/sarcosine catabolism electron transfer flavoprotein subunit beta: PCH70_04960.
3) Sarcosine <=> Glycine. Sarcosine + H2O + Oxygen <=> Glycine + Formaldehyde + Hydrogen peroxide (R00610, EC 1.5.3.1). Catalysed by sarcosine oxidase: PCH70_18770; sarcosine oxidase, subunit alpha: PCH70_23180; sarcosine oxidase, subunit gamma: PCH70_04610, PCH70_23170. Alternatively: Sarcosine + Tetrahydrofolate + Oxygen <=> Glycine + 5,10-Methylenetetrahydrofolate + Hydrogen peroxide (R12967, EC 1.5.3.24). Catalysed by sarcosine oxidase, subunit alpha: PCH70_23180; sarcosine oxidase, subunit gamma: PCH70_04610, PCH70_23170. Alternatively: Sarcosine + 2 Oxidized ferredoxin + H2O <=> Glycine + Formaldehyde + 2 Reduced ferredoxin + 2 H+ (R13029, EC 1.5.7.3). Catalysed by N,N-dimethylglycine/sarcosine catabolism electron transfer flavoprotein subunit beta: PCH70_04960.
4) Glycine <=> L-Serine. 5,10-Methylenetetrahydrofolate + Glycine + H2O <=> Tetrahydrofolate + L-Serine (R00945, EC 2.1.2.1). Catalysed by glycine hydroxymethyltransferase: PCH70_04570, PCH70_43970.
5) L-Serine <=> Pyruvate. Reaction R00220.

[PreQ1 biosynthesis, GTP => 7-Aminomethyl-7-deazaguanine (module M00988, complete in this genome)]
1) GTP <=> Formamidopyrimidine nucleoside triphosphate. GTP + H2O <=> Formamidopyrimidine nucleoside triphosphate (R00428, EC 3.5.4.16). Catalysed by GTP cyclohydrolase IA: PCH70_16960.
2) Formamidopyrimidine nucleoside triphosphate <=> 2,5-Diaminopyrimidine nucleoside triphosphate. Formamidopyrimidine nucleoside triphosphate + H2O <=> 2,5-Diaminopyrimidine nucleoside triphosphate + Formate (R05046, EC 3.5.4.16). Catalysed by GTP cyclohydrolase IA: PCH70_16960.
3) 2,5-Diaminopyrimidine nucleoside triphosphate <=> 2,5-Diamino-6-(5'-triphosphoryl-3',4'-trihydroxy-2'-oxopentyl)-amino-4-oxopyrimidine (R05048, EC 3.5.4.16). Catalysed by GTP cyclohydrolase IA: PCH70_16960.
4) 2,5-Diamino-6-(5'-triphosphoryl-3',4'-trihydroxy-2'-oxopentyl)-amino-4-oxopyrimidine <=> 7,8-Dihydroneopterin 3'-triphosphate. 7,8-Dihydroneopterin 3'-triphosphate + H2O <=> 2,5-Diamino-6-(5'-triphosphoryl-3',4'-trihydroxy-2'-oxopentyl)-amino-4-oxopyrimidine (R04639, EC 3.5.4.16). Catalysed by GTP cyclohydrolase IA: PCH70_16960.
5) 7,8-Dihydroneopterin 3'-triphosphate <=> 6-Carboxy-5,6,7,8-tetrahydropterin. Reaction R09959.
6) 6-Carboxy-5,6,7,8-tetrahydropterin <=> 7-Carboxy-7-carbaguanine. 6-Carboxy-5,6,7,8-tetrahydropterin <=> 7-Carboxy-7-carbaguanine + Ammonia (R10002, EC 4.3.99.3). Catalysed by 7-carboxy-7-deazaguanine synthase: PCH70_13260.
7) 7-Carboxy-7-carbaguanine <=> 7-Cyano-7-carbaguanine. Reaction R09978.
8) 7-Cyano-7-carbaguanine <=> 7-Aminomethyl-7-carbaguanine. Reaction R07605.

[Methylcitrate cycle (module M00982, complete in this genome)]
1) Oxaloacetate + Propanoyl-CoA <=> 2-Methylcitrate. 2-Methylcitrate + CoA <=> Propanoyl-CoA + Oxaloacetate + H2O (R00931, EC 2.3.3.5). Catalysed by 2-methylcitrate synthase: PCH70_29940.
2) 2-Methylcitrate <=> 2-Methyl-trans-aconitate. Reaction R11263.
3) 2-Methyl-trans-aconitate <=> (Z)-But-2-ene-1,2,3-tricarboxylate. Reaction R11264.
4) (Z)-But-2-ene-1,2,3-tricarboxylate <=> (2S,3R)-3-Hydroxybutane-1,2,3-tricarboxylate. (2S,3R)-3-Hydroxybutane-1,2,3-tricarboxylate <=> (Z)-But-2-ene-1,2,3-tricarboxylate + H2O (R04425, EC 4.2.1.99). Catalysed by aconitate hydratase 2 / 2-methylisocitrate dehydratase: PCH70_15310.
5) (2S,3R)-3-Hydroxybutane-1,2,3-tricarboxylate <=> Succinate. (2S,3R)-3-Hydroxybutane-1,2,3-tricarboxylate <=> Pyruvate + Succinate (R00409, EC 4.1.3.30). Catalysed by isocitrate/methylisocitrate lyase: PCH70_18260.
6) Succinate <=> Fumarate. Reaction R02164.
7) Fumarate <=> (S)-Malate. (S)-Malate <=> Fumarate + H2O (R01082, EC 4.2.1.2). Catalysed by fumarate hydratase, class I: PCH70_41450; fumarate hydratase, class II: PCH70_37710, PCH70_42850.
8) (S)-Malate <=> Oxaloacetate. (S)-Malate + Quinone <=> Oxaloacetate + Hydroquinone (R00361, EC 1.1.5.4). Catalysed by malate dehydrogenase (quinone): PCH70_09170, PCH70_20910.

[Adenine ribonucleotide biosynthesis, IMP => ADP,ATP (module M00049, complete in this genome)]
1) IMP <=> N6-(1,2-Dicarboxyethyl)-AMP. GTP + IMP + L-Aspartate <=> GDP + Orthophosphate + N6-(1,2-Dicarboxyethyl)-AMP (R01135, EC 6.3.4.4). Catalysed by adenylosuccinate synthase: PCH70_05650.
2) N6-(1,2-Dicarboxyethyl)-AMP <=> AMP. N6-(1,2-Dicarboxyethyl)-AMP <=> Fumarate + AMP (R01083, EC 4.3.2.2). Catalysed by adenylosuccinate lyase: PCH70_18300.
3) AMP <=> ADP. ATP + AMP <=> 2 ADP (R00127, EC 2.7.4.3). Catalysed by adenylate kinase: PCH70_12220.
4) ADP <=> ATP. ATP + NDP <=> ADP + Nucleoside triphosphate (R00331, EC 2.7.4.6). Catalysed by nucleoside-diphosphate kinase: PCH70_11390.

[Glycolysis, core module involving three-carbon compounds (module M00002, complete in this genome)]
1) Glycerone phosphate <=> D-Glyceraldehyde 3-phosphate. Reaction R01015.
2) D-Glyceraldehyde 3-phosphate <=> 3-Phospho-D-glyceroyl phosphate. Reaction R01061 or R01063.
3) 3-Phospho-D-glyceroyl phosphate <=> 3-Phospho-D-glycerate. ATP + 3-Phospho-D-glycerate <=> ADP + 3-Phospho-D-glyceroyl phosphate (R01512, EC 2.7.2.3). Catalysed by phosphoglycerate kinase: PCH70_04850.
4) 3-Phospho-D-glycerate <=> 2-Phospho-D-glycerate. 2-Phospho-D-glycerate <=> 3-Phospho-D-glycerate (R01518, EC 5.4.2.12). Catalysed by 2,3-bisphosphoglycerate-independent phosphoglycerate mutase: PCH70_49750.
5) 2-Phospho-D-glycerate <=> Phosphoenolpyruvate. 2-Phospho-D-glycerate <=> Phosphoenolpyruvate + H2O (R00658, EC 4.2.1.11). Catalysed by enolase 1/2/3: PCH70_12680.
6) Phosphoenolpyruvate <=> Pyruvate. ATP + Pyruvate <=> ADP + Phosphoenolpyruvate (R00200, EC 2.7.1.40). Catalysed by pyruvate kinase: PCH70_41420.

[Glycine cleavage system (module M00621, complete in this genome)]
1) Glycine + Lipoylprotein <=> [Protein]-S8-aminomethyldihydrolipoyllysine + CO2 (R03425, EC 1.4.4.2). Catalysed by glycine cleavage system P protein (glycine dehydrogenase): PCH70_10460.
2) [Protein]-S8-aminomethyldihydrolipoyllysine + Tetrahydrofolate <=> Dihydrolipoylprotein + 5,10-Methylenetetrahydrofolate + Ammonia (R04125, EC 2.1.2.10). Catalysed by glycine cleavage system T protein (aminomethyltransferase): PCH70_02660, PCH70_10450.
3) Dihydrolipoylprotein <=> Lipoylprotein. Dihydrolipoylprotein + NAD+ <=> Lipoylprotein + NADH + H+ (R03815, EC 1.8.1.4). Catalysed by dihydrolipoyl dehydrogenase: PCH70_30700.
4) From the substrate of step 2: Glycine + Tetrahydrofolate <=> Ammonia + 5,10-Methylenetetrahydrofolate. Glycine + Tetrahydrofolate + NAD+ <=> 5,10-Methylenetetrahydrofolate + Ammonia + CO2 + NADH + H+ (R01221, EC 1.4.1.27). Catalysed by glycine cleavage system P protein (glycine dehydrogenase): PCH70_10460; dihydrolipoyl dehydrogenase: PCH70_30700; glycine cleavage system T protein (aminomethyltransferase): PCH70_02660, PCH70_10450; glycine cleavage system H protein: PCH70_02670, PCH70_10470.

[Leucine biosynthesis, 2-oxoisovalerate => 2-oxoisocaproate (module M00432, complete in this genome)]
1) 3-Methyl-2-oxobutanoic acid + Acetyl-CoA <=> alpha-Isopropylmalate. alpha-Isopropylmalate + CoA <=> Acetyl-CoA + 3-Methyl-2-oxobutanoic acid + H2O (R01213, EC 2.3.3.13). Catalysed by 2-isopropylmalate synthase: PCH70_11530.
2) alpha-Isopropylmalate => (2R,3S)-3-Isopropylmalate. alpha-Isopropylmalate <=> 2-Isopropylmaleate + H2O (R03968, EC 4.2.1.33). Catalysed by 3-isopropylmalate/(R)-2-methylmalate dehydratase large subunit: PCH70_31000; 3-isopropylmalate/(R)-2-methylmalate dehydratase small subunit: PCH70_30990. Then: (2R,3S)-3-Isopropylmalate <=> 2-Isopropylmaleate + H2O (R04001, EC 4.2.1.33). Catalysed by 3-isopropylmalate/(R)-2-methylmalate dehydratase large subunit: PCH70_31000; 3-isopropylmalate/(R)-2-methylmalate dehydratase small subunit: PCH70_30990.
3) (2R,3S)-3-Isopropylmalate <=> 4-Methyl-2-oxopentanoate. (2R,3S)-3-Isopropylmalate + NAD+ <=> (2S)-2-Isopropyl-3-oxosuccinate + NADH + H+ (R04426, EC 1.1.1.85). Catalysed by 3-isopropylmalate dehydrogenase: PCH70_30980. Then: 4-Methyl-2-oxopentanoate + CO2 <=> (2S)-2-Isopropyl-3-oxosuccinate (R01652). Non-enzymatic.

[Fatty acid biosynthesis, initiation (module M00082, complete in this genome)]
1) Acetyl-CoA <=> Malonyl-CoA. ATP + Acetyl-CoA + HCO3- <=> ADP + Orthophosphate + Malonyl-CoA (R00742, EC 6.4.1.2). Catalysed by acetyl-CoA carboxylase, biotin carboxylase subunit: PCH70_28330, PCH70_46690; acetyl-CoA carboxylase carboxyl transferase subunit alpha: PCH70_12640; acetyl-CoA carboxylase carboxyl transferase subunit beta: PCH70_34470; acetyl-CoA carboxylase biotin carboxyl carrier protein: PCH70_28320, PCH70_28360, PCH70_46680; acetyl-CoA/propionyl-CoA/long-chain acyl-CoA carboxylase, biotin carboxylase, biotin carboxyl carrier protein: PCH70_40110.
2) Malonyl-CoA <=> Malonyl-[acyl-carrier protein]. Malonyl-CoA + Acyl-carrier protein <=> CoA + Malonyl-[acyl-carrier protein] (R01626, EC 2.3.1.39). Catalysed by [acyl-carrier-protein] S-malonyltransferase: PCH70_34650.
3) From the substrate of step 1: Acetyl-CoA <=> Acetyl-[acyl-carrier protein]. Reaction R01624.
4) Acetyl-[acyl-carrier protein] + Malonyl-[acyl-carrier protein] <=> Acetoacetyl-[acp]. Reaction R04355 (PCH70_04020, PCH70_30600, PCH70_03990, PCH70_20990, PCH70_34620), as in step 1 of module M00083.
* Alternative to steps 3-4: Acetyl-CoA + Malonyl-[acyl-carrier protein] <=> Acetoacetyl-[acp]. Acetyl-CoA + Malonyl-[acyl-carrier protein] <=> Acetoacetyl-[acp] + CoA + CO2 (R10707, EC 2.3.1.180). Catalysed by 3-oxoacyl-[acyl-carrier-protein] synthase III: PCH70_26550, PCH70_27830, PCH70_33590.

[Pyrimidine deoxyribonucleotide biosynthesis, UDP => dTTP (module M00938, complete in this genome)]
1) UDP <=> dUDP. Reaction R02018 (PCH70_38350, PCH70_38410), as in step 7 of module M00053.
2) dUDP <=> dUTP. Reaction R02331 (PCH70_11390), as in step 8 of module M00053.
3) dUTP <=> dUMP. Reaction R02100.
4) dUMP <=> dTMP. Reaction R02101 or R06613.
5) dTMP <=> dTDP. ATP + dTMP <=> ADP + dTDP (R02094, EC 2.7.4.9). Catalysed by dTMP kinase: PCH70_34590.
6) dTDP <=> dTTP. ATP + dTDP <=> ADP + dTTP (R02093, EC 2.7.4.6). Catalysed by nucleoside-diphosphate kinase: PCH70_11390.

[Guanine ribonucleotide degradation, GMP => Urate (module M00959, complete in this genome)]
1) GMP <=> Guanosine. GMP + H2O <=> Guanosine + Orthophosphate (R01227, EC 3.1.3.5, 3.1.3.-). Catalysed by 5'-nucleotidase: PCH70_30150; 5'/3'-nucleotidase: PCH70_12760; GMP/IMP 5'-nucleotidase: PCH70_50410.
2) Guanosine <=> Guanine. Guanosine + Orthophosphate <=> Guanine + alpha-D-Ribose 1-phosphate (R02147, EC 2.4.2.1). Catalysed by purine-nucleoside/S-methyl-5'-thioadenosine phosphorylase / adenosine deaminase: PCH70_43580; purine/pyrimidine-nucleoside phosphorylase: PCH70_16800.
3) Guanine <=> Xanthine. Guanine + H2O <=> Xanthine + Ammonia (R01676, EC 3.5.4.3). Catalysed by guanine deaminase: PCH70_16000.
4) Xanthine <=> Urate. Reaction R02103 (PCH70_16030, PCH70_16020), as in step 1 of module M00546.

[Phenylalanine biosynthesis, chorismate => phenylpyruvate => phenylalanine (module M00024, complete in this genome)]
1) Chorismate <=> Prephenate (R01715, EC 5.4.99.5). Catalysed by chorismate mutase: PCH70_03610; chorismate mutase / prephenate dehydratase: PCH70_37550.
2) Prephenate <=> Phenylpyruvate. Prephenate <=> Phenylpyruvate + H2O + CO2 (R01373, EC 4.2.1.51, 4.2.1.91). Catalysed by cyclohexadienyl dehydratase: PCH70_10990; chorismate mutase / prephenate dehydratase: PCH70_37550.
3) Phenylpyruvate <=> L-Phenylalanine. L-Phenylalanine + 2-Oxoglutarate <=> Phenylpyruvate + L-Glutamate (R00694, EC 2.6.1.1, 2.6.1.57, 2.6.1.9). Catalysed by aspartate aminotransferase: PCH70_24260, PCH70_28300; histidinol-phosphate aminotransferase: PCH70_41700, PCH70_42630; aromatic-amino-acid transaminase: PCH70_31090, PCH70_49860.

[Ornithine biosynthesis, glutamate => ornithine (module M00028, complete in this genome)]
1) L-Glutamate <=> N-Acetyl-L-glutamate. Acetyl-CoA + L-Glutamate <=> CoA + N-Acetyl-L-glutamate (R00259, EC 2.3.1.1). Catalysed by amino-acid N-acetyltransferase: PCH70_02760.
2) N-Acetyl-L-glutamate <=> N-Acetyl-L-glutamate 5-phosphate. Reaction R02649.
3) N-Acetyl-L-glutamate 5-phosphate <=> N-Acetyl-L-glutamate 5-semialdehyde. Reaction R03443.
4) N-Acetyl-L-glutamate 5-semialdehyde <=> N-Acetylornithine. N-Acetylornithine + 2-Oxoglutarate <=> N-Acetyl-L-glutamate 5-semialdehyde + L-Glutamate (R02283, EC 2.6.1.11). Catalysed by acetylornithine/N-succinyldiaminopimelate aminotransferase: PCH70_24130.
5) N-Acetylornithine <=> L-Ornithine. N-Acetylornithine + H2O <=> Acetate + L-Ornithine (R00669, EC 3.5.1.16). Catalysed by acetylornithine deacetylase: PCH70_49460.

[Tyrosine biosynthesis, chorismate => arogenate => tyrosine (module M00040, complete in this genome)]
1) Chorismate <=> Prephenate. Reaction R01715 (PCH70_03610, PCH70_37550), as in step 1 of module M00024.
2) Prephenate <=> L-Arogenate. Oxaloacetate + L-Arogenate <=> L-Aspartate + Prephenate (R01731, EC 2.6.1.57). Catalysed by aromatic-amino-acid transaminase: PCH70_31090, PCH70_49860.
3) L-Arogenate <=> L-Tyrosine. L-Arogenate + NAD+ <=> L-Tyrosine + CO2 + NADH + H+ (R00732, EC 1.3.1.43). Catalysed by cyclohexadieny/prephenate dehydrogenase / 3-phosphoshikimate 1-carboxyvinyltransferase: PCH70_37540.

[Polyamine biosynthesis, arginine => ornithine => putrescine (module M00134, complete in this genome)]
1) L-Arginine <=> L-Ornithine. L-Arginine + H2O <=> L-Ornithine + Urea (R00551, EC 3.5.3.1). Catalysed by arginase: PCH70_14040.
2) L-Ornithine <=> Putrescine. L-Ornithine <=> Putrescine + CO2 (R00670, EC 4.1.1.17). Catalysed by ornithine decarboxylase: PCH70_51110.

[Assimilatory sulfate reduction, sulfate => H2S (module M00176, complete in this genome)]
1) Sulfate <=> Adenylyl sulfate. ATP + Sulfate <=> Diphosphate + Adenylyl sulfate (R00529, EC 2.7.7.4). Catalysed by bifunctional enzyme CysN/CysC: PCH70_42590; sulfate adenylyltransferase subunit 2: PCH70_42600.
2) Adenylyl sulfate <=> 3'-Phosphoadenylyl sulfate. ATP + Adenylyl sulfate <=> ADP + 3'-Phosphoadenylyl sulfate (R00509, EC 2.7.1.25). Catalysed by adenylylsulfate kinase: PCH70_07180; bifunctional enzyme CysN/CysC: PCH70_42590.
3) 3'-Phosphoadenylyl sulfate <=> Sulfite. Reaction R02021.
4) Sulfite <=> Hydrogen sulfide. Reaction R00858 or R00859.

[UDP-GlcNAc biosynthesis, prokaryotes, Fru-6P => UDP-GlcNAc (module M00909, complete in this genome)]
1) D-Fructose 6-phosphate <=> D-Glucosamine 6-phosphate. Reaction R00768.
2) D-Glucosamine 6-phosphate <=> alpha-D-Glucosamine 1-phosphate. Reaction R02060.
3) alpha-D-Glucosamine 1-phosphate <=> N-Acetyl-alpha-D-glucosamine 1-phosphate. Acetyl-CoA + alpha-D-Glucosamine 1-phosphate <=> CoA + N-Acetyl-alpha-D-glucosamine 1-phosphate (R05332, EC 2.3.1.157). Catalysed by bifunctional UDP-N-acetylglucosamine pyrophosphorylase / glucosamine-1-phosphate N-acetyltransferase: PCH70_51590.
4) N-Acetyl-alpha-D-glucosamine 1-phosphate <=> UDP-N-acetyl-alpha-D-glucosamine. UTP + N-Acetyl-alpha-D-glucosamine 1-phosphate <=> Diphosphate + UDP-N-acetyl-alpha-D-glucosamine (R00416, EC 2.7.7.23). Catalysed by bifunctional UDP-N-acetylglucosamine pyrophosphorylase / glucosamine-1-phosphate N-acetyltransferase: PCH70_51590.

[GDP-D-Rha biosynthesis, GDP-Man => GDP-D-Rha (module M01018, complete in this genome)]
1) GDP-mannose <=> GDP-4-dehydro-6-deoxy-D-mannose. Reaction R00888.
2) GDP-4-dehydro-6-deoxy-D-mannose <=> GDP-6-deoxy-D-mannose. GDP-6-deoxy-D-mannose + NAD+ <=> GDP-4-dehydro-6-deoxy-D-mannose + NADH + H+ (R03397, EC 1.1.1.281). Catalysed by GDP-4-dehydro-6-deoxy-D-mannose reductase: PCH70_01440. Alternatively: GDP-6-deoxy-D-mannose + NADP+ <=> GDP-4-dehydro-6-deoxy-D-mannose + NADPH + H+ (R03399, EC 1.1.1.281). Catalysed by GDP-4-dehydro-6-deoxy-D-mannose reductase: PCH70_01440.

[C5 isoprenoid biosynthesis, non-mevalonate pathway (module M00096, partly present)]
1) D-Glyceraldehyde 3-phosphate + Pyruvate <=> 1-Deoxy-D-xylulose 5-phosphate. Pyruvate + D-Glyceraldehyde 3-phosphate <=> 1-Deoxy-D-xylulose 5-phosphate + CO2 (R05636, EC 2.2.1.7). Catalysed by 1-deoxy-D-xylulose-5-phosphate synthase: PCH70_45140.
2) 1-Deoxy-D-xylulose 5-phosphate <=> 2-C-Methyl-D-erythritol 4-phosphate. 2-C-Methyl-D-erythritol 4-phosphate + NADP+ <=> 1-Deoxy-D-xylulose 5-phosphate + NADPH + H+ (R05688, EC 1.1.1.267). Catalysed by 1-deoxy-D-xylulose-5-phosphate reductoisomerase: PCH70_12540.
3) 2-C-Methyl-D-erythritol 4-phosphate <=> 4-(Cytidine 5'-diphospho)-2-C-methyl-D-erythritol. 2-C-Methyl-D-erythritol 4-phosphate + CTP <=> 4-(Cytidine 5'-diphospho)-2-C-methyl-D-erythritol + Diphosphate (R05633, EC 2.7.7.60). Catalysed by 2-C-methyl-D-erythritol 4-phosphate cytidylyltransferase: PCH70_12700.
4) 4-(Cytidine 5'-diphospho)-2-C-methyl-D-erythritol <=> 2-Phospho-4-(cytidine 5'-diphospho)-2-C-methyl-D-erythritol. 4-(Cytidine 5'-diphospho)-2-C-methyl-D-erythritol + ATP <=> 2-Phospho-4-(cytidine 5'-diphospho)-2-C-methyl-D-erythritol + ADP (R05634, EC 2.7.1.148). Catalysed by 4-diphosphocytidyl-2-C-methyl-D-erythritol kinase: PCH70_08860.
5) 2-Phospho-4-(cytidine 5'-diphospho)-2-C-methyl-D-erythritol <=> 2-C-Methyl-D-erythritol 2,4-cyclodiphosphate. 2-Phospho-4-(cytidine 5'-diphospho)-2-C-methyl-D-erythritol <=> 2-C-Methyl-D-erythritol 2,4-cyclodiphosphate + CMP (R05637, EC 4.6.1.12). Catalysed by 2-C-methyl-D-erythritol 2,4-cyclodiphosphate synthase: PCH70_12740.
6) 2-C-Methyl-D-erythritol 2,4-cyclodiphosphate <=> 1-Hydroxy-2-methyl-2-butenyl 4-diphosphate. 2-C-Methyl-D-erythritol 2,4-cyclodiphosphate + 2 Reduced ferredoxin <=> 1-Hydroxy-2-methyl-2-butenyl 4-diphosphate + H2O + 2 Oxidized ferredoxin (R08689, EC 1.17.7.1). Catalysed by (E)-4-hydroxy-3-methylbut-2-enyl-diphosphate synthase: PCH70_11430. Alternatively: 1-Hydroxy-2-methyl-2-butenyl 4-diphosphate + H2O + Oxidized flavodoxin <=> 2-C-Methyl-D-erythritol 2,4-cyclodiphosphate + Reduced flavodoxin (R10859, EC 1.17.7.3). Catalysed by (E)-4-hydroxy-3-methylbut-2-enyl-diphosphate synthase: PCH70_11430.
7) 1-Hydroxy-2-methyl-2-butenyl 4-diphosphate <=> Isopentenyl diphosphate. 1-Hydroxy-2-methyl-2-butenyl 4-diphosphate + 2 Reduced ferredoxin + 2 H+ <=> Isopentenyl diphosphate + 2 Oxidized ferredoxin + H2O (R05884, EC 1.17.7.4). Catalysed by 4-hydroxy-3-methylbut-2-en-1-yl diphosphate reductase: PCH70_43720.
8) Isopentenyl diphosphate <=> Dimethylallyl diphosphate. Reaction R01123.

[Glyoxylate cycle (module M00012, partly present)]
1) Acetyl-CoA + Oxaloacetate <=> Citrate. Reaction R00351 (PCH70_30780, PCH70_29940), as in step 1 of module M00010.
2) Citrate <=> cis-Aconitate. Reaction R01325 (PCH70_14280, PCH70_16740, PCH70_15310), as in step 2 of module M00010.
3) cis-Aconitate <=> Isocitrate. Reaction R01900 (PCH70_14280, PCH70_16740, PCH70_15310), as in step 2 of module M00010.
